Fischerella-sp-NIES-3754 (paromita98/RECONSTRUCTION-OF-GENOME-SCALE-METABOLIC-MODEL): trehalose degradation II (cytosolic)
Organism: an organism or community that the file does not name
3 reactions.

1. ATP:D-glucose 6-phosphotransferase, EC 2.7.1.1, 2.7.1.2
   D-Glucose + ATP → H+ + ADP + D-glucose-6-phosphate  (cytosol)
   KEGG R00299; MetaNetX MNXR100612

2. ATP:beta-D-glucose 6-phosphotransferase, EC 2.7.1.1, 2.7.1.2
   ATP + beta-D-Glucose → H+ + ADP + beta-D-Glucose 6-phosphate  (cytosol)
   KEGG R01600; MetaNetX MNXR107081

3. ATP:alpha-D-glucose 6-phosphotransferase, EC 2.7.1.1, 2.7.1.2
   ATP + ALPHA-D-GLUCOSE → H+ + ADP + 6-O-phosphonato-alpha-D-glucopyranose  (cytosol)